One subsystem of Path2Models BMID000000142801, a genome-scale metabolic model of Klebsiella pneumoniae KCTC 2242: 29 reactions and 36 genes.
The model assigns no subsystems; reactions are grouped by the KEGG pathway of their KEGG reaction, so a group may be only a fragment of its pathway. Arrows are two-way because the pipeline did not curate directions.

reaction | equation | compartment | EC | gene rule | PMID
2-Hydroxy-6-oxonona-2,4-diene-1,9-dioate succinylhydrolase | H2O + 2-Hydroxy-6-oxonona-2,4-diene-1,9-dioate <=> H(+) + succinate(2-) + 2-Hydroxy-2,4-pentadienoate | intracellular | 3.7.1.- | KPN2242_13555 | -
R02601 | H2O + 2-Hydroxy-2,4-pentadienoate <=> 4-hydroxy-2-oxopentanoate | intracellular | 4.2.1.-, 4.2.1.80 | KPN2242_13550 | -
4-hydroxy-2-oxopentanoate pyruvate-lyase (acetaldehyde-forming) | pyruvate + acetaldehyde <=> 4-hydroxy-2-oxopentanoate | intracellular | 4.1.3.39 | KPN2242_13540 | -
R06789 | H2O + 2-hydroxy-6-ketononatrienedioate <=> H(+) + fumarate(2-) + 2-Hydroxy-2,4-pentadienoate | intracellular | 3.7.1.-, 3.7.1.14 | KPN2242_13555 | -
R04376 | H(+) + 2-Hydroxy-6-oxonona-2,4-diene-1,9-dioate <=> dioxygen + 3-(2,3-dihydroxyphenyl)propanoate | intracellular | 1.13.11.16 | KPN2242_13560 | -
3-(3-hydroxyphenyl)propanoate,NADH:oxygen oxidoreductase (2-hydroxylating) | H2O + NAD(+) + 3-(2,3-dihydroxyphenyl)propanoate <=> H(+) + NADH(2-) + 3-(3-hydroxyphenyl)propanoate + dioxygen | intracellular | 1.14.13.127 | KPN2242_13565 | -
(2E)-3-(3-hydroxyphenyl)prop-2-enoate,NADH:oxygen oxidoreductase (2-hydroxylating) | H(+) + NADH(2-) + 3-coumarate + dioxygen <=> 2,3-dihydroxy-trans-cinnamate + H2O + NAD(+) | intracellular | 1.14.13.127 | KPN2242_13565 | -
R06788 | H(+) + 2-hydroxy-6-ketononatrienedioate <=> 2,3-dihydroxy-trans-cinnamate + dioxygen | intracellular | 1.13.11.16 | KPN2242_13560 | -
Phenethylamine:oxygen oxidoreductase (deaminating) | H2O + dioxygen + phenylethylamine <=> NH4(+) + hydrogen peroxide + phenylacetaldehyde | intracellular | 1.4.3.21, 1.4.3.22, 1.4.3.4, 1.4.3.6 | KPN2242_10115 | -
D-phenylalanine:acceptor oxidoreductase (deaminating) | H2O + D-phenylalanine zwitterion + an oxidized electron acceptor <=> NH4(+) + keto-phenylpyruvate + AH2 | intracellular | 1.4.99.1 | KPN2242_13835 or KPN2242_14505 | -
L-phenylalanine:NAD+ oxidoreductase (deaminating) | H2O + NAD(+) + L-phenylalanine <=> H(+) + NADH(2-) + NH4(+) + keto-phenylpyruvate | intracellular | 1.4.1.20, 1.4.1.9 | KPN2242_00245 or KPN2242_03805 or KPN2242_09935 or KPN2242_15445 | -
Phenylethylalcohol:NAD+ oxidoreductase | H(+) + NADH(2-) + phenylacetaldehyde <=> 2-phenylethanol + NAD(+) | intracellular | 1.1.1.1, 1.1.1.90 | KPN2242_12655 | -
Phenylacetaldehyde:NAD+ oxidoreductase | H2O + phenylacetaldehyde + NAD(+) <=> 2 H(+) + NADH(2-) + phenylacetate | intracellular | 1.2.1.39, 1.2.1.5 | KPN2242_10050 | -
(S)-3-hydroxyacyl-CoA:NAD+ oxidoreductase | H(+) + NADH(2-) + 3-oxoadipyl-CoA(5-) <=> 3-hydroxyadipyl-CoA + NAD(+) | intracellular | 1.1.1.157, 1.1.1.35 | KPN2242_10160 or KPN2242_13235 or KPN2242_16710 or KPN2242_24700 | -
(3S)-3-hydroxyacyl-CoA hydro-lyase | H2O + 2,3-didehydroadipoyl-CoA <=> 3-hydroxyadipyl-CoA | intracellular | 4.2.1.17 | KPN2242_10150 or KPN2242_16710 or KPN2242_24700 | -
acetaldehyde:NAD+ oxidoreductase (CoA-acetylating) | H(+) + NADH(2-) + acetyl-CoA(4-) <=> CoA + acetaldehyde + NAD(+) | intracellular | 1.2.1.10 | KPN2242_13545 or KPN2242_14015 or KPN2242_17010 | -
Phenylacetate:CoA ligase | diphosphate(3-) + AMP + phenylacetyl-CoA(4-) <=> CoA + ATP + phenylacetate | intracellular | 6.2.1.-, 6.2.1.30 | KPN2242_10175 | -
Aldehyde:NADP+ oxidoreductase | H2O + phenylacetaldehyde + NADP(+) <=> H(+) + H(+) + phenylacetate + NADPH | intracellular | 1.2.1.39, 1.2.1.5 | KPN2242_10050 | -
L-Phenylalanine:oxygen oxidoreductase (deaminating) | H2O + dioxygen + L-phenylalanine <=> NH4(+) + keto-phenylpyruvate + hydrogen peroxide | intracellular | 1.4.3.2 | KPN2242_00245 or KPN2242_03805 or KPN2242_09935 or KPN2242_15445 | -
L-Phenylalanine:2-oxoglutarate aminotransferase | 2-oxoglutarate + L-phenylalanine <=> keto-phenylpyruvate + L-glutamate | intracellular | 2.6.1.1, 2.6.1.24, 2.6.1.42, 2.6.1.5, 2.6.1.57, 2.6.1.58, 2.6.1.60, 2.6.1.7, 2.6.1.9 | KPN2242_00245 or KPN2242_09935 or KPN2242_15445 or KPN2242_03805 | -
L-phenylalanine:pyruvate aminotransferase | pyruvate + L-phenylalanine <=> keto-phenylpyruvate + L-alanine zwitterion | intracellular | 2.6.1.58 | KPN2242_00245 or KPN2242_03805 or KPN2242_09935 or KPN2242_15445 | -
L-Phenylalanine:oxygen 2-oxidoreductase (decarboxylating) | dioxygen + L-phenylalanine <=> CO(2) + 2-phenylacetamide | intracellular | 1.11.1.21, 1.11.1.7 | KPN2242_12000 | -
phenylacetyl-CoA:oxygen oxidoreductase (1,2-epoxidizing) | H2O + 2-(1,2-epoxy-1,2-dihydrophenyl)acetyl-CoA + NADP(+) <=> H(+) + dioxygen + phenylacetyl-CoA(4-) + NADPH | intracellular | 1.14.13.149 | KPN2242_10125 or KPN2242_10130 or KPN2242_10135 or KPN2242_10140 or KPN2242_10145 | -
N-Benzoylglycine amidohydrolase | benzoate + glycine <=> N-benzoylglycine + H2O | intracellular | 3.5.1.32 | KPN2242_05415 or KPN2242_07880 or KPN2242_09605 or KPN2242_13410 | -
2-(1,2-epoxy-1,2-dihydrophenyl)acetyl-CoA isomerase | oxepin-CoA <=> 2-(1,2-epoxy-1,2-dihydrophenyl)acetyl-CoA | intracellular | 5.3.3.18 | KPN2242_10155 | -
2-oxepin-2(3H)-ylideneacetyl-CoA hydrolyase | H2O + oxepin-CoA <=> 3-oxo-5,6-dehydrosuberyl-CoA semialdehyde | intracellular | 3.7.1.16 | KPN2242_10120 | -
3-oxo-5,6-dehydrosuberyl-CoA semialdehyde:NADP+ oxidoreductase | H2O + 3-oxo-5,6-dehydrosuberyl-CoA semialdehyde + NADP(+) <=> 2 H(+) + 3-oxo-5,6-dehydrosuberyl-CoA + NADPH | intracellular | 1.17.1.7 | KPN2242_10120 | -
R09839 | CoA + 3-oxo-5,6-dehydrosuberyl-CoA <=> acetyl-CoA(4-) + 2,3-didehydroadipoyl-CoA | intracellular | - | KPN2242_10155 or KPN2242_10170 | -
Succinyl-CoA:acetyl-CoA C-acyltransferase | CoA + 3-oxoadipyl-CoA(5-) <=> acetyl-CoA(4-) + succinyl-CoA(5-) | intracellular | 2.3.1.-, 2.3.1.16, 2.3.1.174 | KPN2242_10170 | -

Subsystem: Phenylalanine metabolism